One subsystem of AGORA2 Streptococcus sanguinis ATCC 49296, a genome-scale metabolic model of Streptococcus sanguinis ATCC 49296, version 2.01: 18 reactions and 25 genes.

1. acetate kinase, EC 2.7.2.1
   Acetate + ATP ⇌ Acetyl phosphate + ADP  (cytosol)
   Genes: HMPREF8578_RS03450 or WP_000167789.1

2. phosphotransacetylase, EC 2.3.1.8
   Acetyl-CoA + phosphate ⇌ Acetyl phosphate + CoA  (cytosol)
   Genes: HMPREF8578_RS09720 or WP_000451583.1

3. (R)-Acetoin racemase
   (R)-Acetoin ⇌ (S)-Acetoin  (cytosol)
   Genes: HMPREF8578_RS03175 or WP_000084995.1

4. alcohol dehydrogenase (glycerol), EC 1.1.1.1
   D-Glyceraldehyde + H+ + NADH ⇌ Glycerol + NAD+  (cytosol)
   Genes: HMPREF8578_RS10850 or HMPREF8578_RS03405

5. Lactaldehyde Dehydrogenase, EC 1.2.1.22
   H2O + (S)-lactaldehyde + NAD+ → 2 H+ + L-lactate + NADH  (cytosol)
   Genes: HMPREF8578_RS05340

6. S lactate acetaldehyde lyase formate forming
   L-lactate → Acetaldehyde + Formate  (cytosol)
   Genes: HMPREF8578_RS10295

7. acetaldehyde dehydrogenase (acetylating), EC 1.2.1.10
   Acetaldehyde + CoA + NAD+ ⇌ Acetyl-CoA + H+ + NADH  (cytosol)
   Genes: HMPREF8578_RS03405

8. Acetyl-CoA:carbon-dioxide ligase (ADP-forming), EC 6.4.1.2
   Acetyl-CoA + Carboxybiotin-carboxyl-carrier protein → Holocarboxylase (biotin covalent bound to Lys residue of apoC) + Malonyl-CoA  (cytosol)
   Genes: HMPREF8578_RS06675 and HMPREF8578_RS06680

9. L-Lactate dehydrogenase, irreversible
   2 Ferricytochrome c + L-lactate → 2 Ferrocytochrome C + 2 H+ + Pyruvate  (cytosol)
   Genes: HMPREF8578_RS10145 or WP_000204722.1

10. 2-aceto-2-hydroxybutanoate synthase, EC 2.2.1.6
   2-Oxobutanoate + H+ + Pyruvate → (S)-2-Aceto-2-hydroxybutanoate + CO2  (cytosol)
   Genes: WP_000411744.1

11. pyruvate formate lyase, EC 2.3.1.54
   CoA + Pyruvate → Acetyl-CoA + Formate  (cytosol)
   Genes: HMPREF8578_RS06315 or HMPREF8578_RS03145

12. pyruvate oxidase, EC 1.2.3.3
   H+ + O2 + phosphate + Pyruvate → Acetyl phosphate + CO2 + Hydrogen peroxide  (cytosol)
   Genes: HMPREF8578_RS07680 or WP_000191826.1

13. L-Lactate dehydrogenase (ubiquinone), EC 1.1.2.3
   L-lactate + Ubiquinone-8 → Pyruvate + Ubiquinol-8  (cytosol)
   Genes: HMPREF8578_RS10145 or WP_000204722.1

14. L-Lactate dehydrogenase (menaquinone), EC 1.1.2.3
   L-lactate + Menaquinone 8 → Menaquinol 8 + Pyruvate  (cytosol)
   Genes: HMPREF8578_RS10145 or WP_000204722.1

15. Lactaldehyde reductase (glycolaldehyde)
   glycolaldehyde + H+ + NADH ⇌ 1,2-Ethanediol + NAD+  (cytosol)
   Genes: WP_000190392.1

16. phosphoenolpyruvate carboxylase, reversible, EC 4.1.1.31
   H+ + Oxaloacetate + phosphate ⇌ CO2 + H2O + Phosphoenolpyruvate  (cytosol)
   Genes: WP_000058165.1 or HMPREF8578_RS08690

17. Hydroxyacylglutathione Hydrolase, EC 3.1.2.6
   H2O + (R)-S-lactoylglutathionate(1-) → Reduced glutathione + H+ + D-lactate  (cytosol)
   Genes: HMPREF8578_RS07165

18. Lactoylglutathione Lyase, EC 4.4.1.5
   Reduced glutathione + methylglyoxal → (R)-S-lactoylglutathionate(1-)  (cytosol)
   Genes: HMPREF8578_RS08485 or WP_000157147.1

Subsystem: Pyruvate metabolism